# Biosynthesis of various plant secondary metabolites - Campylobacter jejuni 4031
KEGG pathway cjx00999
Organism: Campylobacter jejuni 4031 (Prokaryotes > Bacteria > Campylobacterota > Campylobacter)
The steps and any description are KEGG's general ones. This genome's genes are matched to them by orthology.
Only part of this genome's gene assignments is listed here.
Class: Metabolism > Biosynthesis of other secondary metabolites

[Reactions]
- L-Methionine => S-Adenosyl-L-methionine. Orthophosphate + Diphosphate + S-Adenosyl-L-methionine <=> ATP + L-Methionine + H2O (R00177, EC 2.5.1.6). Catalysed by S-adenosylmethionine synthetase: BN867_10880.
- 3-Dehydroshikimate => 3,5-Dehydroshikimate. 3-Dehydroshikimate + NADP+ <=> 3,5-Dehydroshikimate + NADPH + H+ (R12885, EC 1.1.1.25). Catalysed by shikimate dehydrogenase: BN867_03780.
